One subsystem of AGORA2 Klebsiella oxytoca 10 5248, a genome-scale metabolic model of Klebsiella oxytoca 10 5248, version 2.01: 32 reactions and 37 genes.
Reactions are grouped by the subsystem they have in other AGORA2 strains.

- 2 isobutyryl-CoA(4-) + O2 -> 2 2-Methylprop-2-enoyl-CoA + 2 H2O in the cytoplasm. acyl-CoA dehydrogenase (Isobutiryl-CoA) (EC 1.3.8.1), encoded by HMPREF9692_RS08755 or HMPREF9692_RS19040. MetaNetX MNXR428.
- (R)-2,3-Dihydroxy-3-methylbutanoate -> 3-methyl-2-oxobutanoate + H2O in the cytoplasm. dihydroxy-acid dehydratase (2,3-dihydroxy-3-methylbutanoate) (EC 4.2.1.9), encoded by 883123.3.1061.peg. MetaNetX MNXR68691.
- 3-Carboxy-3-hydroxy-4-methylpentanoate + CoA + H+ <-> 3-methyl-2-oxobutanoate + Acetyl-CoA + H2O in the cytoplasm. 3-methyl-2-oxobutanoate synthase (EC 2.3.3.13, 4.1.3.12), encoded by 883123.3.161.peg or 883123.3.2353.peg. MetaNetX MNXR3135.
- 2-Oxoglutarate + L-valine <-> 3-methyl-2-oxobutanoate + L-glutamate in the cytoplasm. Valine Transaminase (EC 2.6.1.42, 2.6.1.6), encoded by 883123.3.1062_18.peg. KEGG R01214; MetaNetX MNXR96230.
- Pyruvate + L-valine <-> 3-methyl-2-oxobutanoate + L-alanine in the cytoplasm. Valine-pyruvate aminotransferase, reversible (EC 2.6.1.66), encoded by 883123.3.1293.peg. MetaNetX MNXR5342.
- 2-Oxoglutarate + L-isoleucine <-> 3-methyl-2-oxopentanoate + L-glutamate in the cytoplasm. Isoleucine Transaminase (EC 2.6.1.42), encoded by 883123.3.1062_18.peg. Rhea 24804; KEGG R02199; MetaNetX MNXR96228.
- 3-methyl-2-oxopentanoate + CoA + NAD+ -> 2-methylbutanoyl-CoA(4-) + CO2 + NADH in the cytoplasm. 2-oxoisovalerate dehydrogenase (acylating; 3-methyl-2-oxopentanoate) (EC 1.2.1.25), no gene assigned. MetaNetX MNXR79602.
- 2 2-methylbutanoyl-CoA(4-) + O2 -> 2 2-methylcrotonoyl-CoA(4-) + 2 H2O in the cytoplasm. (S)-2-methylbutanoyl-CoA:oxygen 2,3-oxidoreductase (EC 1.3.8.1), encoded by HMPREF9692_RS19040 or HMPREF9692_RS08755. MetaNetX MNXR79601.
- 2-Oxoglutarate + L-leucine <-> 4-methyl-2-oxopentanoate + L-glutamate in the cytoplasm. Leucine Transaminase (EC 2.6.1.42, 2.6.1.6, 2.6.1.67), encoded by 883123.3.1062_18.peg. Rhea 18324; KEGG R01090; MetaNetX MNXR96229.
- 4-methyl-2-oxopentanoate + CoA + NAD+ <-> CO2 + Isovaleryl-CoA + NADH in the cytoplasm. 2-oxoisovalerate dehydrogenase (acylating; 4-methyl-2-oxopentaoate) (EC 1.2.1.25), no gene assigned. MetaNetX MNXR3955.
- 3-hydroxy-2-methylpropanoate + NAD+ -> 2-methyl-3-oxopropanoate + H+ + NADH in the cytoplasm. 3 hydroxyisobutyrate dehydrogenase (EC 1.1.1.31), encoded by HMPREF9692_RS24050 or HMPREF9692_RS05330. MetaNetX MNXR2960.
- 2-methyl-3-oxopropanoate + CoA + NAD+ -> CO2 + NADH + Propanoyl-CoA in the cytoplasm. methylmalonate-semialdehyde dehydrogenase (EC 1.2.1.27), encoded by HMPREF9692_RS21670 or HMPREF9692_RS21455. MetaNetX MNXR3609.
- D-erythro-3-Methylmalate + NAD+ -> 2-Oxobutanoate + CO2 + NADH in the cytoplasm. (2R,3S)-3-methylmalate:NAD+ oxidoreductase, encoded by 883123.3.162.peg.
- 2-Oxobutanoate + Hydroxy ethyl Thiamin diphosphate <-> (S)-2-Aceto-2-hydroxybutanoate + Thiamine diphosphate in the cytoplasm. (S)-2-Aceto-2-hydroxybutanoate pyruvate-lyase (carboxylating) (EC 2.2.1.6), encoded by 883123.3.1063_7.peg or 883123.3.1064_6.peg or 883123.3.1158_6.peg or 883123.3.1159_7.peg or 883123.3.156_7.peg or 883123.3.157_6.peg. MetaNetX MNXR79679.
- (S)-2-Aceto-2-hydroxybutanoate <-> (R)-3-Hydroxy-3-methyl-2-oxopentanoate in the cytoplasm. (S)-2-Aceto-2-hydroxybutanoate isomerase (EC 1.1.1.86, 5.4.99.3), encoded by HMPREF9692_RS24455. MetaNetX MNXR76597.
- (R)-2,3-Dihydroxy-3-methylpentanoate + NADP+ <-> (R)-3-Hydroxy-3-methyl-2-oxopentanoate + H+ + NADPH in the cytoplasm. (R)-2,3-Dihydroxy-3-methylpentanoate:NADP+ oxidoreductase (EC 1.1.1.86), encoded by HMPREF9692_RS24455. MetaNetX MNXR83171.
- (S)-2-Aceto-2-hydroxybutanoate + H+ + NADPH <-> (R)-2,3-Dihydroxy-3-methylpentanoate + NADP+ in the cytoplasm. ketol-acid reductoisomerase (2-Acetolactate) (EC 1.1.1.86), encoded by 883123.3.1057.peg.
- (R)-2,3-Dihydroxy-3-methylpentanoate -> 3-methyl-2-oxopentanoate + H2O in the cytoplasm. Dihydroxy-acid dehydratase (2,3-dihydroxy-3-methylpentanoate) (EC 4.2.1.9), encoded by 883123.3.1061.peg. MetaNetX MNXR79704.
- H+ + Pyruvate + Thiamine diphosphate -> CO2 + Hydroxy ethyl Thiamin diphosphate in the cytoplasm. pyruvatethiamin diphosphate acetaldehydetransferase (EC 2.2.1.6), encoded by HMPREF9692_RS04970 or ((HMPREF9692_RS24490 or HMPREF9692_RS24945 or HMPREF9692_RS19950) and (HMPREF9692_RS24950 or HMPREF9692_RS19945 or HMPREF9692_RS24485)) or HMPREF9692_RS08905 or HMPREF9692_RS19690. MetaNetX MNXR73600.
- (S)-2-Acetolactate + Thiamine diphosphate <-> Hydroxy ethyl Thiamin diphosphate + Pyruvate in the cytoplasm. 2-Acetolactate pyruvate-lyase (carboxylating) (EC 2.2.1.6), encoded by 883123.3.1063_7.peg or 883123.3.1064_6.peg or 883123.3.1158_6.peg or 883123.3.1159_7.peg or 883123.3.156_7.peg or 883123.3.157_6.peg. MetaNetX MNXR70454.
- S-Acetyldihydrolipoamide + Thiamine diphosphate -> Hydroxy ethyl Thiamin diphosphate + lipoamide in the cytoplasm. Lipoamide synthase (EC 1.2.4.1), encoded by HMPREF9692_RS19690. MetaNetX MNXR79609.
- 3-Carboxy-2-hydroxy-4-methylpentanoate + NAD+ <-> 3-Carboxy-4-methyl-2-oxopentanoate + H+ + NADH in the cytoplasm. 3-isopropylmalate dehydrogenase (EC 1.1.1.85), encoded by 883123.3.162.peg. MetaNetX MNXR3132.
- 3-Carboxy-4-methyl-2-oxopentanoate + H+ -> 4-methyl-2-oxopentanoate + CO2 in the cytoplasm. 2-Oxo-4-methyl-3-carboxypentanoate decarboxylation (EC 1.1.1.85), no gene assigned. MetaNetX MNXR3962.
- 3-Carboxy-2-hydroxy-4-methylpentanoate <-> 2-Isopropylmaleate + H2O in the cytoplasm. 3-isopropylmalate dehydratase (EC 4.2.1.33), encoded by 883123.3.163_15.peg or 883123.3.164_16.peg. MetaNetX MNXR3134.
- 2-Isopropylmaleate + H2O <-> 3-Carboxy-3-hydroxy-4-methylpentanoate in the cytoplasm. 2-isopropylmalate hydratase (EC 4.2.1.33), encoded by 883123.3.163_15.peg or 883123.3.164_16.peg. MetaNetX MNXR3133.
- (R)-2,3-Dihydroxy-3-methylbutanoate + NADP+ <-> (S)-2-Acetolactate + H+ + NADPH in the cytoplasm. ketol-acid reductoisomerase (2,3-dihydroxy-3-methylbutanoate) (EC 1.1.1.86), encoded by 883123.3.1057.peg. MetaNetX MNXR69294.
- (S)-2-Acetolactate <-> 2-Oxo-3-hydroxyisovalerate in the cytoplasm. (S)-2-Acetolactate isomerase (EC 5.4.99.3, 1.1.1.86), encoded by 883123.3.1057.peg. MetaNetX MNXR74397.
- (R)-2,3-Dihydroxy-3-methylbutanoate + NADP+ <-> 2-Oxo-3-hydroxyisovalerate + H+ + NADPH in the cytoplasm. ketol-acid reductoisomerase (2,3-dihydroxy-3-methylbutanoate) (EC 1.1.1.86), encoded by 883123.3.1057.peg. MetaNetX MNXR74267.
- 2-methylacetoacetyl-CoA(4-) + CoA -> Acetyl-CoA + Propanoyl-CoA in the cytoplasm. 2-Methylacetyl-CoA thiolase (EC 2.3.1.16), encoded by HMPREF9692_RS24055 or HMPREF9692_RS02140 or HMPREF9692_RS02380 or HMPREF9692_RS05325. MetaNetX MNXR342.
- H+ + (S)-methylmalonyl-CoA(5-) -> CO2 + Propanoyl-CoA in the cytoplasm. Methylmalonyl Coenzyme A Decarboxylase (EC 4.1.1.9), encoded by HMPREF9692_RS01830. MetaNetX MNXR74464.
- CoA + NAD+ + Propanal -> H+ + NADH + Propanoyl-CoA in the cytoplasm. methylmalonate-semialdehyde dehydrogenase (propanol) (EC 1.2.1.27), encoded by HMPREF9692_RS02720. MetaNetX MNXR3606.
- CoA + 3-oxopropanoate + NAD+ -> Acetyl-CoA + CO2 + NADH in the cytoplasm. methylmalonate-semialdehyde dehydrogenase (malonic semialdehyde) (EC 1.2.1.27), encoded by HMPREF9692_RS21455 or HMPREF9692_RS21670. MetaNetX MNXR3607.

Subsystem: Valine, leucine, and isoleucine metabolism